Carnobacterium_maltaromaticum_A35_bc79_testmultiplegenomes (TheMEMOLab/SalmonMicrobialGenomeAtlas_SMGA): D-Alanine metabolism
Organism: Carnobacterium maltaromaticum
3 reactions and 5 genes.
The model file names no subsystems; reactions are grouped by the subsystem or pathway that their identifiers have in BiGG, VMH, KEGG or MetaCyc, so a group may be only a fragment of its pathway.

reaction | equation | compartment | EC | gene rule | PMID
R_rxn00283: alanine racemase | L-Alanine <-> D-Alanine | cytosol | 5.1.1.1 | Carnobacterium_maltaromaticum_A35_bc79__testmultiplegenomes.RAST.CDS.738 | -
R_rxn00849: D Alanine 2 oxoglutarate aminotransferase | 2-Oxoglutarate + D-Alanine <-> Pyruvate + D-Glutamate | cytosol | 2.6.1.21 | Carnobacterium_maltaromaticum_A35_bc79__testmultiplegenomes.RAST.CDS.1349 | -
R_rxn00851: D alanine D alanine ligase ADP forming | ATP + 2 D-Alanine -> ADP + Phosphate + H+ + D-Alanyl-D-alanine | cytosol | 6.3.2.4 | Carnobacterium_maltaromaticum_A35_bc79__testmultiplegenomes.RAST.CDS.3285 or Carnobacterium_maltaromaticum_A35_bc79__testmultiplegenomes.RAST.CDS.3284 or Carnobacterium_maltaromaticum_A35_bc79__testmultiplegenomes.RAST.CDS.729 | -